# O-Antigen nucleotide sugar biosynthesis - Escherichia coli K-12 C3026
KEGG pathway ecoc00541
Organism: Escherichia coli K-12 C3026 (Prokaryotes > Bacteria > Enterobacteria > Escherichia)
Projected from a reference pathway through KEGG orthologs, so not all of it need apply to this organism.
Class: Metabolism > Glycan biosynthesis and metabolism

The O-antigen is a repetitive glycan polymer with a repeat unit of two to six sugar residues, and comprises the outermost and immunogenic domain of the lipopolysaccharide (map00540). Most of the sugar residues are derived from nucleotide sugars and the genes for their biosynthesis seem to be well conserved among Gram-negative bacterial species. They include UDP-sugars synthesized from Glc-1P via UDP-Glc or from GlcNAc-1P via UDP-GlcNAc, GDP-sugars synthesized from Fru-6P via GDP-Man, and dTDP-sugars and CDP-sugars synthesized from Glc-1P via dTDP-Glc and CDP-Glc, respectively. CMP-sugars are also synthesized from UDP-GlcNAc. The O-antigen nucleotide sugar biosynthesis genes often form gene clusters with glycosyltransferase genes and other processing genes such as for translocation and polymerization.

dTDP-L-Rha biosynthesis, Glc-1P => dTDP-L-Rha (module M00793, complete in this genome):
1) D-Glucose 1-phosphate => dTDP-glucose. dTTP + D-Glucose 1-phosphate <=> Diphosphate + dTDP-glucose (R02328, EC 2.7.7.24). Catalysed by glucose-1-phosphate thymidylyltransferase: C3026_11485, C3026_20515.
2) dTDP-glucose => dTDP-4-oxo-6-deoxy-D-glucose. dTDP-glucose <=> dTDP-4-oxo-6-deoxy-D-glucose + H2O (R06513, EC 4.2.1.46). Catalysed by dTDP-glucose 4,6-dehydratase: C3026_11495, C3026_20510.
3) dTDP-4-oxo-6-deoxy-D-glucose <=> dTDP-4-dehydro-beta-L-rhamnose (R06514, EC 5.1.3.13). Catalysed by dTDP-4-dehydrorhamnose 3,5-epimerase: C3026_11480.
4) dTDP-4-dehydro-beta-L-rhamnose => dTDP-L-rhamnose. dTDP-L-rhamnose + NADP+ <=> dTDP-4-dehydro-beta-L-rhamnose + NADPH + H+ (R02777, EC 1.1.1.133). Catalysed by dTDP-4-dehydrorhamnose reductase: C3026_11490.

dTDP-D-Fuc4NAc biosynthesis, Glc-1P => dTDP-D-Fuc4NAc (module M01025, complete in this genome):
1) D-Glucose 1-phosphate => dTDP-glucose. Reaction R02328 (C3026_11485, C3026_20515), as in step 1 of module M00793.
2) dTDP-glucose => dTDP-4-oxo-6-deoxy-D-glucose. Reaction R06513 (C3026_11495, C3026_20510), as in step 2 of module M00793.
3) dTDP-4-oxo-6-deoxy-D-glucose => dTDP-4-amino-4,6-dideoxy-D-galactose. dTDP-4-amino-4,6-dideoxy-D-galactose + 2-Oxoglutarate <=> dTDP-4-oxo-6-deoxy-D-glucose + L-Glutamate (R04438, EC 2.6.1.59). Catalysed by dTDP-4-amino-4,6-dideoxygalactose transaminase: C3026_20525.
4) dTDP-4-amino-4,6-dideoxy-D-galactose => dTDP-4-acetamido-4,6-dideoxy-alpha-D-galactose. Acetyl-CoA + dTDP-4-amino-4,6-dideoxy-D-galactose <=> CoA + dTDP-4-acetamido-4,6-dideoxy-alpha-D-galactose (R10142, EC 2.3.1.210). Catalysed by dTDP-4-amino-4,6-dideoxy-D-galactose acyltransferase: C3026_20520.

GDP-L-Fuc biosynthesis, GDP-Man => GDP-L-Fuc (module M01016, complete in this genome):
1) GDP-mannose => GDP-4-dehydro-6-deoxy-D-mannose. GDP-mannose <=> GDP-4-dehydro-6-deoxy-D-mannose + H2O (R00888, EC 4.2.1.47). Catalysed by GDPmannose 4,6-dehydratase: C3026_11555.
2) GDP-4-dehydro-6-deoxy-D-mannose => GDP-L-fucose. GDP-L-fucose + NADP+ <=> GDP-4-dehydro-6-deoxy-D-mannose + NADPH + H+ (R05692, EC 1.1.1.271). Catalysed by GDP-L-fucose synthase: C3026_11550.

UDP-ManNAcA biosynthesis, UDP-GlcNAc => UDP-ManNAcA (module M01014, complete in this genome):
1) UDP-N-acetyl-alpha-D-glucosamine <=> UDP-N-acetyl-D-mannosamine (R00420, EC 5.1.3.14). Catalysed by UDP-N-acetylglucosamine 2-epimerase (non-hydrolysing): C3026_20500.
2) UDP-N-acetyl-D-mannosamine => UDP-N-acetyl-D-mannosaminouronate. UDP-N-acetyl-D-mannosamine + 2 NAD+ + H2O <=> UDP-N-acetyl-D-mannosaminouronate + 2 NADH + 2 H+ (R03317, EC 1.1.1.336). Catalysed by UDP-N-acetyl-D-mannosaminuronic acid dehydrogenase: wecC (C3026_20505).

Further reactions:
- UDP-glucose => UDP-glucuronate. UDP-glucose + H2O + 2 NAD+ <=> UDP-glucuronate + 2 NADH + 2 H+ (R00286, EC 1.1.1.22). Catalysed by UDPglucose 6-dehydrogenase: C3026_11430.
- D-Mannose 1-phosphate <=> GDP-mannose. GTP + D-Mannose 1-phosphate <=> Diphosphate + GDP-mannose (R00885, EC 2.7.7.13). Catalysed by mannose-1-phosphate guanylyltransferase: cpsB (C3026_11535).
- D-Glucose 1-phosphate <=> UDP-glucose. UTP + D-Glucose 1-phosphate <=> Diphosphate + UDP-glucose (R00289, EC 2.7.7.9). Catalysed by UTP--glucose-1-phosphate uridylyltransferase: C3026_11500, C3026_07270.
- N-Acetyl-alpha-D-glucosamine 1-phosphate => UDP-N-acetyl-alpha-D-glucosamine. UTP + N-Acetyl-alpha-D-glucosamine 1-phosphate <=> Diphosphate + UDP-N-acetyl-alpha-D-glucosamine (R00416, EC 2.7.7.23). Catalysed by bifunctional UDP-N-acetylglucosamine pyrophosphorylase / glucosamine-1-phosphate N-acetyltransferase: glmU (C3026_20215).

Other genes on the map:
- C3026_03850: UDP-glucose 4-epimerase [K01784; EC 5.1.3.2]
- C3026_11470: UDP-galactopyranose mutase [K01854; EC 5.4.99.9]
- C3026_09280: mannose-6-phosphate isomerase [K01809; EC 5.3.1.8]
- C3026_11530: phosphomannomutase [K01840; EC 5.4.2.8]

Compounds on the reference map, across all species:
UDP-glucose; UDP-N-acetyl-alpha-D-glucosamine; UDP-alpha-D-galactose; D-Fructose 6-phosphate; GDP-mannose; D-Glucose 1-phosphate; CMP-N-acetylneuraminate; UDP-glucuronate; UDP-N-acetyl-D-galactosamine; N-Acetylneuraminate; D-Mannose 6-phosphate; GDP-L-fucose; CDP-glucose; UDP-D-galacturonate; D-Mannose 1-phosphate; N-Acetyl-D-mannosamine; dTDP-4-dehydro-beta-L-rhamnose; dTDP-glucose; UDP-N-acetyl-D-mannosamine; CDP-4-dehydro-6-deoxy-D-glucose; GDP-4-dehydro-6-deoxy-D-mannose; CDP-abequose; UDP-L-iduronate; GDP-6-deoxy-D-talose; GDP-6-deoxy-D-mannose; dTDP-6-deoxy-beta-L-talose; dTDP-L-rhamnose; CDP-3,6-dideoxy-D-glucose; CDP-3,6-dideoxy-D-mannose; UDP-alpha-D-galactofuranose; dTDP-4-amino-4,6-dideoxy-D-glucose; CDP-4-dehydro-3,6-dideoxy-D-glucose; dTDP-4-amino-4,6-dideoxy-D-galactose; N-Acetyl-alpha-D-glucosamine 1-phosphate; UDP-N-acetyl-2-amino-2-deoxy-D-glucuronate; UDP-2-acetamido-4-dehydro-2,6-dideoxyglucose; UDP-2-acetamido-4-amino-2,4,6-trideoxy-alpha-D-glucose; dTDP-4-acetamido-4,6-dideoxy-D-glucose; UDP-N-acetyl-D-mannosaminouronate; dTDP-D-fucose; dTDP-4-oxo-6-deoxy-D-glucose; dTDP-3-oxo-6-deoxy-D-glucose; dTDP-3-amino-3,6-dideoxy-D-glucose; UDP-N-acetyl-D-galactosaminuronic acid; CDP-4-dehydro-3,6-dideoxy-D-glucose epimer; CDP-ascarylose; UDP-2,3-diacetamido-2,3-dideoxy-alpha-D-glucuronate; UDP-2,3-diacetamido-2,3-dideoxy-alpha-D-mannuronate; UDP-2-acetamido-2,6-dideoxy-beta-L-arabino-hexos-4-ulose; dTDP-3-amino-3,6-dideoxy-alpha-D-galactopyranose; dTDP-3-dehydro-6-deoxy-alpha-D-galactopyranose; UDP-4-amino-4,6-dideoxy-N-acetyl-beta-L-altrosamine; UDP-2,4-bis(acetamido)-2,4,6-trideoxy-beta-L-altropyranose; 2,4-Bis(acetamido)-2,4,6-trideoxy-beta-L-altropyranose; Pseudaminic acid; CMP-pseudaminic acid; dTDP-3-acetamido-3,6-dideoxy-alpha-D-galactopyranose; UDP-2-acetamido-3-amino-2,3-dideoxy-alpha-D-glucuronate; UDP-2-acetamido-2-deoxy-alpha-D-ribo-hex-3-uluronate; dTDP-4-acetamido-4,6-dideoxy-alpha-D-galactose; GDP-4-dehydro-3,6-dideoxy-alpha-D-mannose; GDP-beta-L-colitose; GDP-4-amino-4,6-dideoxy-alpha-D-mannose; GDP-4-acetamido-4,6-dideoxy-alpha-D-mannose; dTDP-alpha-D-fucofuranose; UDP-2-acetamido-2,6-dideoxy-beta-L-talose; UDP-2-acetamido-2,6-dideoxy-beta-L-lyxo-4-hexulose; UDP-N-acetyl-beta-L-fucosamine; UDP-2-acetamido-2-deoxy-alpha-D-galacturonamide; UDP-2,3-dideoxy-2-acetamido-3-acetamidino-alpha-D-mannuronic acid; UDP-2-acetamido-4-(D-alanylamino)-2,4,6-trideoxy-alpha-D-glucopyranose; UDP-2-acetamido-4-(D-alanylamino)-2,4,6-trideoxy-alpha-D-mannopyranose; 2-Acetamido-4-(D-alanylamino)-2,4,6-trideoxy-D-mannopyranose; 5-N-Acetyl-7-N-(D-alanyl)-legionaminic acid; CMP-5-N-acetyl-7-N-(D-alanyl)-legionaminic acid; UDP-2,4-diacetamido-2,4,6-trideoxy-beta-L-idose; UDP-2,4-diacetamido-2,4,6-trideoxy-beta-L-gulose; 2,4-Diacetamido-2,4,6-trideoxy-beta-L-gulose; 5,7-Diacetamido-3,5,7,9-tetradeoxy-L-glycero-D-galacto-non-2-ulosonic acid; CMP-5,7-diacetamido-3,5,7,9-tetradeoxy-L-glycero-D-galacto-non-2-ulosonic acid; dTDP-3-acetamido-3,6-dideoxy-alpha-D-glucose; UDP-2-acetamido-2,6-dideoxy-beta-L-mannose; UDP-2-acetamido-2,6-dideoxy-beta-L-glucose; UDP-2-acetamido-2,6-dideoxy-alpha-D-galactose; UDP-2-acetamido-2,6-dideoxy-alpha-D-glucose; UDP-2,6-dideoxy-2-acetamidino-beta-L-galactose; UDP-4-amino-4,6-dideoxy-N-acetyl-beta-L-idosamine; GDP-N-formyl-alpha-D-perosamine; UDP-2-acetamido-4-amino-2,4,6-trideoxy-D-galactose; UDP-2-acetamido-2-deoxy-L-altruronic acid

Modules complete in this genome:
- CMP-KDO biosynthesis, ribulose-5P => CMP-KDO (M00063)
- ADP-LDmanHep biosynthesis, sedoheptulose-7P => ADP-LDmanHep (M00064)
- Und-P-alpha-L-Ara4N biosynthesis, UDP-Glc => UDP-L-Ara4FN => Und-P-alpha-L-Ara4N (M00761)
- dTDP-L-Rha biosynthesis, Glc-1P => dTDP-L-Rha (M00793)
- GDP-L-Fuc biosynthesis, GDP-Man => GDP-L-Fuc (M01016)
- UDP-ManNAcA biosynthesis, UDP-GlcNAc => UDP-ManNAcA (M01014)
- dTDP-D-Fuc4NAc biosynthesis, Glc-1P => dTDP-D-Fuc4NAc (M01025)

Related pathways:
- Amino sugar and nucleotide sugar metabolism
